1359155.3 (emmamglass/Bacterial_Pathogens_GENRE_Database): Reactions with no subsystem
Organism: Anaplasma phagocytophilum str. ApWI1
119 reactions and 63 genes.
The model names genes by KEGG entries, such as hhy:Halhy_4875. These are probably homologs, not this organism's own genes.

1. Cytochrome C Oxidase, EC 1.7.2.1, 1.9.3.1
   O2 + 4 Cytochrome c2+ + 4 H+ <=> 4 Cytochrome c3+ + 2 H2O  (cytosol)
   Genes: hhy:Halhy_4875 or aph:APH_1085 or apd:YYY_00095 or aph:APH_1084 or rhj:HZY79_01585 or cof:FOZ74_09930 or aph:APH_0019

2. 3-octaprenyl-4-hydroxybenzoate carboxy-lyase, EC 4.1.1.-
   2-Octaprenylphenol + CO2 => 3-Octaprenyl-4-hydroxybenzoate + ADP  (cytosol)
   Genes: apd:YYY_06375 or aph:APH_0749

3. ATP:adenylylsulfate 3'-phosphotransferase, EC 2.7.1.25
   Adenylylselenate + ATP <=> 3'-Phosphoadenylylselenate + ADP + H+  (cytosol)
   Genes: taz:TREAZ_1731 or myn:MyAD_03765 or trb:HB776_07385 or ksc:CD178_02331 or star:G3545_22785

4. Nicotinate Nucleotide Pyrophosphate Phosphoribosyltransferase Carboxylating
   5 PRPP + 3 Quinolinate + H+ => 13 CO + 3 Nicotinate ribonucleotide + 6 PPi  (cytosol)
   Genes: aph:APH_0016

5. Atp:L-Selenomethione S-Adenosyltransferase, EC 2.5.1.6
   Selenomethionine + H2O + ATP <=> Se-Adenosylselenomethionine + Phosphate + PPi + H+  (cytosol)
   Genes: aph:APH_0058 or aph:APH_0007

6. Plastoquinol:oxidized-plastocyanin oxidoreductase, EC 1.10.9.1
   Plastoquinol-9 + 2 Oxidized plastocyanin <=> Plastoquinone A + 2 Reduced plastocyanin + 2 H+  (cytosol)
   Genes: pmg:P9301_04871

7. Plastoquinol:oxidized-plastocyanin oxidoreductase, EC 1.10.9.1
   Plastoquinol-1 + 2 Oxidized plastocyanin <=> Plastoquinone-1 + 2 H+ + 2 Reduced plastocyanin  (cytosol)
   Genes: pmg:P9301_04871

8. R04984_c, EC 1.14.13.-
   2-Hexaprenyl-3-methyl-5-hydroxy-6-methoxy-1,4-benzoquinone + H2O + NADP => 2-Hexaprenyl-3-methyl-6-methoxy-1,4-benzoquinone + NADPH + O2 + ADP  (cytosol)
   Genes: apy:YYU_04155

9. tRNA-guanine:queuine tRNA-ribosyltransferase, EC 2.4.2.29
   Base Q + tRNA guanine <=> tRNA queuine + Guanine  (cytosol)
   Genes: aph:APH_0314

10. L-serine:tRNASec ligase (AMP-forming), EC 6.1.1.11
   L-Serine + tRNA(Sec) + ATP <=> L-Seryl-tRNA(Sec) + 2 ADP + PPi + AMP  (cytosol)
   Genes: aph:APH_0427

11. 1.3.1.10-RXN, EC 1.3.1.104, 1.3.1.39
   NADP + Acyl-[acyl-carrier protein] <=> trans-2,3-Dehydroacyl-[acyl-carrier protein] + NADPH + H+  (cytosol)
   Genes: aph:APH_0473

12. Pled, EC 2.7.7.65
   2 GTP <=> cdiGMP + 2 PPi + 2 H+  (cytosol)
   Genes: aph:APH_0551 or pht:BLM14_10260

13. Dihydrolipoamide Dehydrogenase, EC 1.8.1.4
   Dihydrolipoamide + NAD <=> NADH + H+ + Lipoamide  (cytosol)
   Genes: apd:YYY_00315 or aph:APH_0393

14. PYRUVATEDECARB-RXN, EC 1.2.4.1
   Pyruvate + H+ + Lipoamide => S-Acetyldihydrolipoamide + CO2  (cytosol)
   Genes: aph:APH_0082 or aph:APH_1308

15. 3-Methyl-2-Oxobutanoate:Lipoamide Oxidoreductase(Decarboxylating And Acceptor-2-Methylpropanoylating), EC 1.2.4.4
   3-Methyl-2-oxobutanoate + H+ + Lipoamide => S-(2-Methylpropionyl)-dihydrolipoamide + CO2  (cytosol)
   Genes: phm:PSMK_10410

16. 2-oxoisovalerate dehydrogenase, putative / 3-methyl-2-oxobutanoate dehydrogenase, putative / branched-chain alpha-keto acid dehydrogenase E1 alpha subunit, putative, EC 1.2.4.4
   2-Oxo-3-methylvalerate + H+ + Lipoamide <=> S-(2-Methylbutanoyl)-dihydrolipoamide + CO2  (cytosol)
   Genes: phm:PSMK_10410

17. 4-Methyl-2-Oxopentanoate:[Dihydrolipoyllysine-Residue (2-Methylpropanoyl)Transferase] Lipoyllysine 2-Oxidoreductase (Decarboxylating, Acceptor-2-Methylpropanoylating), EC 1.2.4.4
   4MOP + Lipoamide <=> S-(3-Methylbutanoyl)-dihydrolipoamide-E + CO2  (cytosol)
   Genes: phm:PSMK_10410

18. R04989_c, EC 1.14.13.-
   NADPH + O2 + 2-Octaprenyl-6-methoxyphenol => H2O + NADP + ADP + 2-Octaprenyl-6-methoxy-1,4-benzoquinone  (cytosol)
   Genes: aph:APH_0009

19. ATP:N-acetyl-D-glucosamine 1-phosphotransferase, EC 2.7.1.162
   ATP + N-Acetyl-beta-D-glucosamine <=> 2-acetamido-2-deoxy-1-O-phosphonato-alpha-D-glucopyranose + ADP + H+  (cytosol)
   Genes: lne:FZC33_22040

20. (FeFe)-hydrogenase, EC 1.12.7.2, 1.12.99.-
   2 H+ + 2 Reducedferredoxin <=> H2 + 2 Oxidizedferredoxin  (cytosol)
   Genes: hala:Hrd1104_02775 or cpo:COPRO5265_0933 or atm:ANT_22050

21. E 4 Hydroxy 3 Methylbut 2 En 1 Yl Diphosphate Oxidized Ferredoxin Oxidoreductase Hydrating
   10 H+ + 5 2-C-methyl-D-erythritol2-4-cyclodiphosphate + 2 Reducedferredoxin <=> 5 H2O + 5 1-Hydroxy-2-methyl-2-butenyl 4-diphosphate + 2 Oxidizedferredoxin  (cytosol)

22. L Glutamate Ferredoxin Oxidoreductase Transaminating
   10 2-Oxoglutarate + 10 L-Glutamine + 20 H+ + 7 Reducedferredoxin <=> 20 L-Glutamate + 7 Oxidizedferredoxin  (cytosol)

23. Protein biosynthesis
   0.5 L-Asparagine + 0.5 L-Alanine + 0.25 L-Arginine + 0.5 L-Aspartate + 0.05 L-Cysteine + 0.25 L-Glutamine + 0.5 L-Glutamate + 0.5 Glycine + 0.05 L-Histidine + 0.5 L-Isoleucine + 0.5 L-Leucine + 0.5 L-Lysine + 0.25 L-Methionine + 0.5 L-Phenylalanine + 0.25 L-Proline + 0.5 L-Serine + 0.5 L-Threonine + 0.05 L-Tryptophan + 0.25 L-Tyrosine + 0.5 L-Valine + H2O + 20 ATP => Protein biosynthesis + 20 ADP + 20 Phosphate  (cytosol)

24. Biomass Reaction
   0.4 Protein biosynthesis + 0.15 RNA transcription + 0.05 DNA replication + 0.05 Lipid + 0.2 Cofactor Pool + 20 H2O + 20 ATP => Biomass + 20 ADP + 20 Phosphate  (cytosol)

25. L Glutamate Trna Glu Ligase Amp Forming
   33 ATP + 26 L-Glutamate + 12 tRNA-Glu <=> 22 PPi + 43 AMP + 39 H+ + 6 L-Glutamyl-tRNA-Glu  (cytosol)

26. Glutamyl-tRNA synthetase, mitochondrial
   ATP + L-Glutamate <=> PPi + AMP + L-Glutamyl-tRNA-Glu  (cytosol)

27. protein synthesis reaction
   4.2 ATP + 0.05 L-Lysyl-tRNA + 0.13 L-Alanyl-tRNA + 0.07 L-Leucyl-tRNA + 0.03 L-Arginyl-tRNA + 0.04 Gln-tRNA(Gln) + 0.2 Glycyl-tRNA(Gly) + 0.02 L-Methionyl-tRNA + 0.04 L-Seryl-tRNA(Ser) + 0.08 L-Valyl-tRNA(Val) + 0.04 L-Prolyl-tRNA(Pro) + 0.02 L-Tyrosyl-tRNA(Tyr) + 0.04 L-Aspartyl-tRNA(Asp) + 0.04 L-Glutamyl-tRNA-Glu + 0.01 L-Histidyl-tRNA(His) + 0.05 L-Threonyl-tRNA(Thr) + 0.02 L-Cysteinyl-tRNA(Cys) + 0.05 L-Isoleucyl-tRNA(Ile) + 0.04 Asn-tRNA(Asn) + 0.02 L-Phenylalanyl-tRNA(Phe) + 0.01 L-Tryptophanyl-tRNA(Trp) <=> 4.2 ADP + 4.2 Phosphate + 0.0988 Protein + 0.02 tRNA(Tyr) + 0.13 tRNA(Ala) + 0.03 tRNA(Arg) + 0.04 tRNA(Asn) + 0.04 tRNA(Asp) + 0.02 tRNA(Cys) + 0.04 tRNA(Gln) + 0.04 tRNA-Glu + 0.2 tRNA(Gly) + 0.01 tRNA(His) + 0.05 tRNA(Ile) + 0.07 tRNA(Leu) + 0.05 tRNA(Lys) + 0.02 tRNA(Met) + 0.02 tRNA(Phe) + 0.04 tRNA(Pro) + 0.04 tRNA(Ser) + 0.05 tRNA(Thr) + 0.01 tRNA(Trp) + 0.08 tRNA(Val)  (cytosol)

28. alpha-1,4-glucan-protein synthase (UDP-forming), EC 2.4.1.112
   Protein + UDP-GLUCOSE <=> UDP + Cpd-8540  (cytosol)

29. alpha-1,4-glucan-protein synthase (UDP-forming), EC 2.4.1.112
   General-Protein-Substrates + UDP-GLUCOSE <=> Cpd-8540 + UDP  (cytosol)

30. Protein Synthesis C
   1.527 L-Glutamate + 0.044 Glycine + 1.153 L-Alanine + 5.7e-05 L-Lysine + 0.414 L-Aspartate + 0.096 L-Arginine + 0.612 L-Serine + 0.123 L-Methionine + 0.004 L-Tryptophan + 0.313 L-Phenylalanine + 0.244 L-Tyrosine + 1.509 L-Leucine + 0.091 L-Histidine + 0.762 L-Proline + 0.249 L-Valine + 0.175 L-Threonine + 0.464 L-Isoleucine + 0.031 L-Cystine <=> Protein  (cytosol)

31. rxn05787
   Protein <=> L-Glutamyl-tRNA-Glu  (cytosol)

32. Protein synthesis (B. subtilis)
   0.4928 L-Glutamate + 0.7723 Glycine + 0.5051 L-Alanine + 0.6114 L-Lysine + 0.2801 L-Aspartate + 0.3653 L-Arginine + 0.4928 L-Glutamine + 0.4091 L-Serine + 0.2145 L-Methionine + 0.1028 L-Tryptophan + 0.3329 L-Phenylalanine + 0.2097 L-Tyrosine + 0.1073 L-Cysteine + 0.6555 L-Leucine + 0.1546 L-Histidine + 0.3041 L-Proline + 0.2801 L-Asparagine + 0.5807 L-Valine + 0.3526 L-Threonine + 0.5107 L-Isoleucine <=> Protein  (cytosol)

33. rxn41598_c, EC 1.18.6.2
   40 H2O + 40 ATP + N2 + 12 Reduced-ferredoxins <=> 40 ADP + 40 Phosphate + 2 NH3 + 26 H+ + 3 H2 + 12 Oxidized-ferredoxins  (cytosol)

34. Threonine dehydrogenase
   Acetyl-CoA + Glycine + H2 => CoA + L-Threonine  (cytosol)

35. rxn43204_c
   ATP + L-Threonine + ACP <=> PPi + AMP  (cytosol)

36. 3'(2'),5'-BISPHOSPHATE-NUCLEOTIDASE-RXN, EC 3.1.3.7
   Adenosine 3-5-bisphosphate + H2O => Phosphate + AMP  (cytosol)
   Genes: dal:Dalk_2742

37. [enzyme]-S-sulfanylcysteine:tRNA-uridine sulfurtransferase(ATP-hydrolysing), EC 2.8.1.4
   tRNA uridine + C15812 + ATP <=> C15811 + tRNA containing s2U + PPi + AMP  (cytosol)
   Genes: rxy:Rxyl_1354 or apy:YYU_04145

38. tRNA uridine 5-carboxymethylaminomethyl modification
   5-Formyltetrahydrofolate + AH2 + tRNA containing s2U + Glycine <=> Tetrahydrofolate + A + tRNA containing cnm5s2U + H2O  (cytosol)
   Genes: aph:APH_1288 or gai:IMCC3135_34250 or lot:AXF11_05490 or aph:APH_0224 or hpi:hp908_1432 or tvu:AB849_004895

39. 5,6,7,8-Tetrahydrofolate:NADP+ oxidoreductase, EC 1.5.1.3
   NADP + Tetrahydrofolate => Folate + NADPH + 3 H+  (cytosol)

40. Cofactor Pool
   0.005 BIOT + 0.005 PAN + 0.005 Pyridoxol + 0.005 Folate + 0.005 Nicotinamide + 0.005 ABEE + 0.005 Riboflavin + 0.005 Thiamin + 0.005 Co2+ + 0.005 Mn2+ + 0.005 Mg + 0.005 Na+ + 0.005 Ca2+ + 0.005 Fe2+ + 0.005 K+ + 0.005 Cl- + 0.005 Acetyl-CoA + 0.0005 CoA + 0.0005 FAD + 0.005 NAD + 0.005 NADH + 0.005 NADP + 0.005 NADPH + 0.005 ATP + 0.005 ADP + 0.5 Phosphate + 0.005 PPi + 0.005 GTP + 0.005 GDP => Cofactor Pool  (cytosol)

41. Hydrogen-selenide:(acceptor) oxidoreductase, EC 1.8.99.1
   3 H2O + Selenide + 3 A <=> 2 H+ + Selenite + 3 AH2  (cytosol)

42. Monocarboxylic acid amide amidohydrolase, EC 3.5.1.4
   Monocarboxylic acid amide + H2O <=> Carboxylic acid + NH3  (cytosol)
   Genes: lagg:B0E33_10030

43. L-lysine:[tRNA(Ile2)]-cytidine34 ligase (AMP-forming), EC 6.3.4.19
   [tRNA(Ile2)]-cytidine34 + ATP + L-Lysine <=> [tRNA(Ile2)]-lysidine34 + H2O + PPi + AMP  (cytosol)
   Genes: aph:APH_1180 or aph:APH_1056

44. 4-(phosphonooxy)threonine:NAD oxidoreductase, EC 1.1.1.262
   NAD + 4-(Phosphonooxy)-threonine => NADH + CO2 + 3-Amino-2-oxopropyl phosphate  (cytosol)
   Genes: rhj:HZY79_12550

45. L-1-Pyrroline-3-hydroxy-5-carboxylate:NAD+ oxidoreductase, EC 1.5.1.12
   3-Hydroxy-L-1-pyrroline-5-carboxylate + 2 H2O + NAD => NADH + ADP + (2S,4R)-2-amino-4-hydroxypentanedioate  (cytosol)
   Genes: apd:YYY_03170

46. L-1-Pyrroline-3-hydroxy-5-carboxylate:NADP+ oxidoreductase, EC 1.5.1.12
   2 H2O + NADP + 3-Hydroxy-L-1-pyrroline-5-carboxylate => NADPH + ADP + (2S,4R)-2-amino-4-hydroxypentanedioate  (cytosol)
   Genes: apd:YYY_03170

47. (Deoxyribonucleotide)n:5'-phospho-(deoxyribonucleotide)m ligase (AMP-forming), EC 6.5.1.1
   DNA 5'-phosphate + ATP <=> DNA + PPi + AMP  (cytosol)
   Genes: mgos:DIU38_006105 or ppz:H045_08195

48. (Deoxyribonucleotide)n:5'-phospho-(deoxyribonucleotide)m ligase (AMP-forming, NMN-forming), EC 6.5.1.2
   NAD + DNA 5'-phosphate <=> AMP + Nicotinamide ribonucleotide + DNA  (cytosol)
   Genes: aph:APH_0138

49. CTP: 2-C-Methyl-D-erythritol 4-phosphate cytidylyltransferase, EC 2.7.7.60
   PPi + 4--cytidine5-diphospho-2-C-methyl-D-erythritol => ADP + CTP + 2-C-methyl-D-erythritol4-phosphate  (cytosol)
   Genes: aph:APH_1277

50. CTP,CTP,ATP:tRNA cytidylyl,cytidylyl,adenylyltransferase, EC 2.7.7.72
   tRNA precursor + ATP + 2 CTP <=> tRNA with a 3' CCA end + 3 PPi  (cytosol)
   Genes: mes:Meso_2176

51. ATP:tRNA adenylyltransferase, EC 2.7.7.72
   tRNA with a 3' CC + ATP <=> PPi + H+ + tRNA with a 3' CCA end  (cytosol)
   Genes: mes:Meso_2176

52. CTP:tRNA cytidylyltransferase, EC 2.7.7.72
   CTP + tRNA precursor <=> tRNA with a 3' cytidine + PPi  (cytosol)
   Genes: mes:Meso_2176

53. CTP:tRNA cytidylyltransferase, EC 2.7.7.72
   CTP + tRNA with a 3' cytidine <=> tRNA with a 3' CC + PPi + H+  (cytosol)
   Genes: mes:Meso_2176

54. CDP-diacylglycerol synthetase (n-C14:0), EC 2.7.7.41
   1,2-ditetradecanoyl-sn-glycerol 3-phosphate + CTP <=> CDP-1,2-ditetradecanoylglycerol + PPi + H+  (cytosol)

55. Phosphatidylglycerol synthase (n-C14:0), EC 2.7.8.5
   Glycerol-3-phosphate + CDP-1,2-ditetradecanoylglycerol <=> CMP + Phosphatidylglycerophosphate ditetradecanoyl  (cytosol)

56. Lipid composition
   0.005 Phosphatidylglycerophosphate ditetradecanoyl + 0.005 Phosphatidylglycerophosphate dihexadecanoyl + 0.005 Phosphatidylglycerol dioctadecanoyl + 0.005 Diglucosyl-1,2 dipalmitoylglycerol + 0.005 Monoglucosyl-1,2 dipalmitoylglycerol + 0.005 Diglucosyl-1,2 dimyristoylglycerol + 0.005 Monoglucosyl-1,2 dimyristoylglycerol => Lipid  (cytosol)

57. RNA transcription
   0.5 CTP + 0.5 UTP + 2 ATP + 0.5 GTP + H2O => RNA transcription + 2 ADP + 2 Phosphate + PPi  (cytosol)

58. Aconitate Hydratase, Glyoxysome, EC 4.2.1.3
   Citrate <=> Isocitrate  (cytosol)
   Genes: apy:YYU_05145

59. O3-Acetyl-L-serine acetate-lyase (adding hydrogen sulfide), EC 2.5.1.47, 2.5.1.49
   H2S2O3 + O-Acetyl-L-serine + trdrd <=> Sulfite + Acetate + H+ + L-Cysteine + trdox  (cytosol)
   Genes: thap:FNC98_15825

60. rxn43561_c
   2 GSH + L-Selenocysteine <=> H+ + Sulfite + L-Cysteine  (cytosol)

61. biotin-synthase--ala-L-producing
   2 S-Adenosyl-L-methionine + L-Cysteine + Dethiobiotin => L-Alanine + 2 L-Methionine + BIOT + 2 Deoxyadenosine  (cytosol)

62. aminopeptidase (met-ala)
   L-met-L-ala + H2O <=> L-Alanine + L-Methionine  (cytosol)

63. Octanoyl [Acp] Sulfur Sulfurtransferase
   2 S + S-Adenosyl-L-methionine + Octanoyl-ACP <=> L-Methionine + 5'-Deoxyadenosine + H+ + Lipoyl-ACP  (cytosol)
   Genes: aph:APH_0367

64. Protein N6 Octanoyl Lysine Sulfur Sulfurtransferase
   S-Adenosyl-L-methionine + 2 S + Protein N6-(octanoyl)lysine <=> L-Methionine + H+ + 5'-Deoxyadenosine + Protein N6-(lipoyl)lysine  (cytosol)
   Genes: aph:APH_0367

65. Aminotransferase
   L-Methionine + 3MOP <=> L-Isoleucine + 4-methylthio 2-oxobutyrate  (cytosol)

66. Aminotransferase
   L-Phenylalanine + 3MOP <=> Phenylpyruvate + L-Isoleucine  (cytosol)

67. Valine:(S)-3-methyl-2-oxopentanoate aminotransferase, EC 2.6.1.32
   L-Valine + 3MOP <=> 3-Methyl-2-oxobutanoate + L-Isoleucine  (cytosol)

68. Aminotransferase
   4-methylthio 2-oxobutyrate + L-Tryptophan => L-Methionine + p-hydroxyphenylpyruvate  (cytosol)

69. biotin synthase (ala-L producing)
   L-Cysteine + Dethiobiotin => L-Alanine + 2 H+ + BIOT  (cytosol)

70. 4-Aminobenzoate Hydroxylase, EC 1.14.13.27
   NADH-P-OR-NOP + O2 + 2 H+ + ABEE <=> p-Aminophenol + NAD(P)+ + H2O + CO2  (cytosol)

71. UDP-glucosyltransferase (monoglucosyl)
   1,2-Diacyl-sn-glycerol + UDP-glucose <=> m12dg_BS + UDP + H+  (cytosol)

72. UDP-glucosyltransferase (diglucosyl)
   UDP-glucose + m12dg_BS <=> d12dg_BS + UDP + H+  (cytosol)

73. UDP-glucosyltransferase (triglucosyl)
   UDP-glucose + d12dg_BS <=> UDP + H+ + t12dg_BS  (cytosol)

74. UGT2_BS
   3 UDP-glucose + 0.01 1,2-Diacyl-sn-glycerol <=> 0.01 t12dg_BS + 3 UDP + 3 H+  (cytosol)

75. DNA replication
   dATP + 0.5 dCTP + TTP + 0.5 dGTP + 4 ATP + H2O => DNA replication + 4 ADP + 4 Phosphate + PPi  (cytosol)

76. diacylglycerol kinase (n-C14:0), EC 2.7.1.107
   1,2-Diacyl-sn-glycerol ditetradecanoyl + ATP <=> ADP + 1,2-ditetradecanoyl-sn-glycerol 3-phosphate  (cytosol)

77. 1-tetradecanoyl-sn-glycerol 3-phosphate O-acyltransferase (n-C14:0), EC 2.3.1.51
   1-tetradecanoyl-sn-glycerol 3-phosphate + H+ + Myristoyl-ACP <=> 1,2-ditetradecanoyl-sn-glycerol 3-phosphate + ACP  (cytosol)

78. acyl-ACP:1-acyl-sn-glycerol-3-phosphate 2-O-acyltransferase, EC 2.3.1.51
   Acyl-[acyl-carrier protein] + 1-Acyl-sn-glycerol 3-phosphate <=> ACP + 1,2-diacyl-sn-glycerol 3-phosphate  (cytosol)
   Genes: aph:APH_1373

79. glycoprotein-phosphatidylinositol phosphatidohydrolase, EC 3.1.4.50
   H2O <=> 1,2-diacyl-sn-glycerol 3-phosphate  (cytosol)

80. Phosphatidic acid synthase (Ecoli)
   Glycerol-3-phosphate + 0.04 Myristoyl-ACP + Octadecenoyl-ACP + 0.14 Hexadecenoyl-ACP + 0.72 Palmitoyl-ACP + 0.1 Tetradecenoyl-ACP <=> 1,2-diacyl-sn-glycerol 3-phosphate + 2 ACP  (cytosol)

81. acyl-ACP:sn-glycerol-3-phosphate 1-O-acyltransferase, EC 2.3.1.15
   Glycerol-3-phosphate + Acyl-[acyl-carrier protein] <=> 1-Acyl-sn-glycerol 3-phosphate + ACP  (cytosol)
   Genes: apd:YYY_01525 or aph:APH_0017

82. rxn45209_c
   ATP + ocdca + ACP <=> PPi + AMP  (cytosol)

83. rxn11310
   15 NADPH + 15 H+ + 8 Malonyl-acyl-carrierprotein- + Acyl-[acyl-carrier protein] <=> Octadecenoyl-ACP + 8 H2O + 15 NADP + 8 CO2 + 8 ACP  (cytosol)

84. Butyryl [Acyl Carrier Protein] Malonyl [Acyl Carrier Protein] C Acyltransferase Decarboxylating
   18 H+ + 15 Butyryl-ACP + 4 Malonyl-acyl-carrierprotein- <=> 4 CO2 + 4 3-Oxohexanoyl-[acp] + 15 ACP  (cytosol)

85. fatty-acyl-ACP synthase (n-C16:1ACP), mitochondrial
   3 NADPH + O2 + 2 H+ + Myristoyl-ACP + Malonyl-acyl-carrierprotein- <=> Hexadecenoyl-ACP + 3 H2O + 3 NADP + CO2 + ACP  (cytosol)

86. fatty-acyl-ACP synthase (n-C14:1ACP), mitochondrial
   3 NADPH + O2 + 2 H+ + Dodecanoyl-ACP + Malonyl-acyl-carrierprotein- <=> Tetradecenoyl-ACP + 3 H2O + 3 NADP + CO2 + ACP  (cytosol)

87. glycerol-3-phosphate acyltransferase (C14:0), EC 2.3.1.15
   Glycerol-3-phosphate + Myristoyl-ACP <=> ACP + 1-tetradecanoyl-sn-glycerol 3-phosphate  (cytosol)

88. Lysophospholipase L1 (2-acylglycerophosphotidate, n-C14:0) (periplasm), EC 3.1.1.5
   1-tetradecanoyl-sn-glycerol 3-phosphate + H2O <=> H+ + Glycerol-3-phosphate + Myristic acid  (cytosol)

89. Phosphatidylglycerol synthase (n-C16:0), EC 2.7.8.5
   CDP-1,2-dihexadecanoylglycerol + Glycerol-3-phosphate <=> CMP + Phosphatidylglycerophosphate dihexadecanoyl  (cytosol)

90. episterol ester hydrolase, yeast-specific
   H2O + 0.01 episterol ester, yeast-specific <=> 0.02 Palmitate + 0.03 ocdca + 0.015 Myristic acid + 0.01 Episterol + 0.655 hexadecenoate + 0.01 hexacosanoate + H+ + 0.27 octadecenoate  (cytosol)

91. Lysophospholipase L1 (2-acylglycerophosphoglycerol, n-C18:0) (periplasm), EC 3.1.1.5
   1-Acyl-sn-glycero-3-phosphoglycerol octadecanoyl + H2O <=> Glycerophosphoglycerol + H+ + ocdca  (cytosol)

92. Phospholipase A2 (phosphatidylglycerol, n-C18:0) (periplasm), EC 3.1.1.4
   H2O + Phosphatidylglycerol dioctadecanoyl <=> H+ + ocdca + 1-Acyl-sn-glycero-3-phosphoglycerol octadecanoyl  (cytosol)

93. Fatty acid oxidation (n-C16:1)
   7 H2O + ATP + 7 NAD + 8 CoA + 6 FAD + hexadecenoate <=> 7 NADH + PPi + AMP + 8 Acetyl-CoA + 8 H+ + 6 FADH2  (cytosol)

94. b-ketoacyl synthetase (n-C18:1)
   15 NADPH + Acetyl-CoA + 22 H+ + 8 Malonyl-CoA <=> octadecenoate + 7 H2O + 15 NADP + 9 CoA + 8 CO2  (cytosol)

95. Imidazoleglycerol-phosphate dehydratase
   episterol ester, yeast-specific <=> imidazole acetol-phosphate + H2O  (cytosol)

96. protoporphyrinogen oxidase (anaerobic), EC 1.3.3.4
   3 Fumarate + ProtoporphyrinogenIX <=> 3 Succinate + Protoporphyrin  (cytosol)

97. Ferrochelatase, mitochondrial
   Protoporphyrin <=> Heme  (cytosol)

98. RXN0-3261, EC 3.4.11.-
   General-Protein-Substrates <=> Peptides + L-Arginine  (cytosol)

99. Flavastacin, EC 3.4.24.-, 3.4.24.76
   H2O + General-Protein-Substrates <=> 2 Peptides  (cytosol)

100. Pyridoxal 5'-Phosphate Synthase (Glutamine Hydrolyzing), EC 4.3.3.6
   NH3 + ribose-5-phosphate + Glyceraldehyde3-phosphate => 4 H2O + Phosphate + Pyridoxal phosphate + H+  (cytosol)

101. acyl-CoA:malonyl-CoA C-acyltransferase (decarboxylating, oxoacyl-, EC 2.3.1.161
   Dihydromonacolin L => 11 NADPH + S-Adenosyl-L-methionine + Acetyl-CoA + 10 H+ + 8 Malonyl-CoA  (cytosol)

102. S-adenosyl-L-methionine:rRNA (guanine-N2-)-methyltransferase, EC 2.1.1.171, 2.1.1.172, 2.1.1.173
   rRNA + S-Adenosyl-L-methionine <=> rRNA containing N2-methylguanine + S-Adenosyl-homocysteine  (cytosol)
   Genes: dsf:UWK_00711 or leo:AMK43_09800 or aph:APH_0075

103. S-Adenosyl-L-methionine:tRNA (guanine-N1-)-methyltransferase
   S-Adenosyl-L-methionine + tRNA guanine <=> tRNA containing N1-methylguanine + S-Adenosyl-homocysteine + H+  (cytosol)
   Genes: aph:APH_1267

104. methylene-fatty-acyl-phospholipid synthase, yeast-specific
   0.01 Phosphatidyl-N-methylethanolamine + S-Adenosyl-L-methionine <=> 0.01 Phosphatidyl-N-dimethylethanolamine + S-Adenosyl-homocysteine  (cytosol)

105. Phosphatidyl-N-methylethanolamine N-methyltransferase, yeast-specific
   S-Adenosyl-L-methionine + 0.01 Phosphatidyl-N-dimethylethanolamine <=> S-Adenosyl-homocysteine + 0.01 Lecithin  (cytosol)

106. phosphatidylethanolamine N-methyltransferase, yeast-specific
   S-Adenosyl-L-methionine + 0.01 Phosphatidylethanolamine <=> S-Adenosyl-homocysteine + 0.01 Phosphatidyl-N-methylethanolamine  (cytosol)

107. rxn47591_c
   NAD <=> Nicotinamide + N1-(beta-D-ribosyl)adenosine 5'(P1),5''(P2)-cyclic diphosphate  (cytosol)

108. rxn47816_c
   H2O + N1-(beta-D-ribosyl)adenosine 5'(P1),5''(P2)-cyclic diphosphate <=> Phosphoribosyl-AMP + 3 H+  (cytosol)

109. rxn06477
   Cycloartenol <=> Zymosterol  (cytosol)

110. rxn03190, EC 1.1.1.170, 1.1.1.270, 1.14.13.72
   Zymosterol + 2 CO2 => 6 NADPH + 6 O2 + 6 H+  (cytosol)

111. ATP:pantothenate 4'-phosphotransferase, EC 2.7.1.33
   ADP + Phosphopantetheine => ATP + PAN  (cytosol)

112. CDP diacylglycerol inositon 3-phosphatidyltransferase
   L-Inositol + CDP-1,2-dihexadecanoylglycerol <=> CMP + H+ + 1-Phosphatidyl-myo-inositol  (cytosol)

113. phospholipase C
   H2O + 1-Phosphatidyl-myo-inositol <=> H+ + Inositol 1-phosphate + 1,2-Diacyl-sn-glycerol dihexadecanoyl  (cytosol)

114. palmitoyl-UDP-glucosyltransferase (monoglucosyl)
   1,2-Diacyl-sn-glycerol dihexadecanoyl + UDP-glucose <=> UDP + Monoglucosyl-1,2 dipalmitoylglycerol  (cytosol)

115. palmitoyl-UDP-glucosyltransferase (diglucosyl)
   UDP-glucose + Monoglucosyl-1,2 dipalmitoylglycerol <=> UDP + Diglucosyl-1,2 dipalmitoylglycerol  (cytosol)

116. myristoyl-UDP-glucosyltransferase (monoglucosyl)
   UDP-glucose + 1,2-Diacyl-sn-glycerol ditetradecanoyl <=> UDP + Monoglucosyl-1,2 dimyristoylglycerol  (cytosol)

117. myristoyl-UDP-glucosyltransferase (diglucosyl)
   UDP-glucose + Monoglucosyl-1,2 dimyristoylglycerol <=> Diglucosyl-1,2 dimyristoylglycerol + UDP  (cytosol)

118. rxn45360_c
   Dichloroacetate + H2O <=> Glyoxalate + 2 H+ + 2 Cl-  (cytosol)

119. rxn47850_c
   Oxidized glutathione + H+ + Cl- + Quinol <=> 2 GSH  (cytosol)